Model Exported from COBRA Toolbox (hongzhonglu/yeast_GEM_multi_omics_analysis): Nitrogen metabolism
Organism: Saccharomyces cerevisiae S288C
4 reactions and 1 gene.

1. bicarbonate formation
   CO2 + H2O <-> bicarbonate + H+  (cytoplasm)

2. bicarbonate formation
   CO2 + H2O <-> bicarbonate + H+  (cytoplasm)

3. bicarbonate formation
   CO2 + H2O <-> bicarbonate + H+  (cytoplasm)
   Genes: NCE103 [YNL036W]

4. bicarbonate formation
   CO2 + H2O <-> bicarbonate + H+  (cytoplasm)